Path2Models BMID000000140764: Biosynthesis of ansamycins
Organism: Thermosipho africanus (strain TCF52B)
1 reaction and 1 gene.
The model assigns no subsystems; reactions are grouped by the KEGG pathway of their KEGG reaction, so a group may be only a fragment of its pathway. Arrows are two-way because the pipeline did not curate directions.

reaction | equation | compartment | EC | gene rule | PMID
MNXR60191_i: sedoheptulose-7-phosphate:D-glyceraldehyde-3-phosphate glycolaldehydetransferase | sedoheptulose 7-phosphate(2-) + 1-deoxy-1-imino-D-erythrose 4-phosphate ⇌ 3-amino-3-deoxy-D-fructose 6-phosphate + D-ribose 5-phosphate | intracellular | 2.2.1.-, 2.2.1.1 | THA_53 | -